AGORA2 Burkholderia cenocepacia AU 1054: Galactose metabolism
Organism: Burkholderia cenocepacia AU 1054
12 reactions and 18 genes.

1. 6-phospho-beta-galactosidase (6PGALSZ2i), EC 3.2.1.85
   H2O + Lactose 6-phosphate ⇌ 6-Phospho-D-galactose + beta D-glucose  (cytosol)
   Genes: BCEN_RS24135 or WP_011548497.1

2. 6-Phospho-beta-D-galactoside 6-phosphogalactohydrolase (PBGPGH)
   6-Phospho-beta-D-galactoside + H2O ⇌ 6-Phospho-D-galactose + H+ + alcohol  (cytosol)
   Genes: WP_011548497.1 or BCEN_RS24135

3. 3-Ketolactose galactohydrolase (KLGH)
   3-Ketolactose + H2O ⇌ 3-Keto-beta-D-galactose + beta D-glucose  (cytosol)
   Genes: WP_011548786.1 or WP_011548499.1

4. galactonate dehydratase (GALCTND), EC 4.2.1.6
   D-Galactonate → 2-Dehydro-3-deoxy-D-galactonate + H2O  (cytosol)
   Genes: WP_011546137.1 or WP_011546137.1

5. 2-dehydro-3-deoxygalactonokinase (DDGALK), EC 2.7.1.58
   2-Dehydro-3-deoxy-D-galactonate + ATP → 2-Dehydro-3-deoxy-D-galactonate 6-phosphate + ADP + H+  (cytosol)
   Genes: WP_011544542.1 or BCEN_RS00665

6. 2-dehydro-3-deoxy-6-phosphogalactonate aldolase (DDPGALA), EC 4.1.2.21
   2-Dehydro-3-deoxy-D-galactonate 6-phosphate ⇌ Glyceraldehyde 3-phosphate + Pyruvate  (cytosol)
   Genes: BCEN_RS00670 or BCEN_RS11775

7. b-galactosidase (LACZ), EC 3.2.1.23
   H2O + Lactose → D-Galactose + D-glucose  (cytosol)
   Genes: (WP_011548499.1 or WP_011548786.1) or (WP_011548786.1 or WP_011548499.1)

8. Galactokinase (GALK), EC 2.7.1.6
   ATP + D-Galactose → ADP + D-galactopyranose 1-phosphate + H+  (cytosol)

9. UDPglucose-Hexose-1-Phosphate Uridylyltransferase (UGLT), EC 2.7.7.12
   D-galactopyranose 1-phosphate + UDPglucose ⇌ D-Glucose 1-phosphate + UDP-D-galactose(2-)  (cytosol)

10. UTP-Glucose-1-Phosphate Uridylyltransferase (GALU), EC 2.7.7.9
   D-Glucose 1-phosphate + H+ + UTP ⇌ Diphosphate + UDPglucose  (cytosol)
   Genes: galU [WP_006476218.1] or BCEN_RS04730 or galU [WP_011548079.1] or BCEN_RS21790

11. UDPglucose 4-Epimerase (UDPG4E), EC 5.1.3.2
   UDPglucose ⇌ UDP-D-galactose(2-)  (cytosol)
   Genes: BCEN_RS01980 or BCEN_RS01965 or BLS50_RS18830 [WP_006479066.1] or BCEN_RS26705 or BCEN_RS02000

12. 1,4-Lactone hydroxyacylhydrolase (LHAH)
   1,4-Lactone + H2O ⇌ 4-Hydroxyacid + H+  (cytosol)
   Genes: arfB [WP_006476409.1]